GCA_030296915.1 (dienerlab/2026_strain_course): factor 430 biosynthesis
Organism: an organism or community that the file does not name
3 reactions and 1 gene.

- 2 S-Adenosyl-L-methionine + UroporphyrinogenIII <-> H+ + 2 S-Adenosyl-homocysteine + Precorrin 2 in the cytosol. S-Adenosyl-L-methionine:uroporphyrin-III C-methyltransferase (EC 2.1.1.107), encoded by AP028031_1_1387. KEGG R03194; MetaNetX MNXR105137.
- S-Adenosyl-L-methionine + UroporphyrinogenIII <-> H+ + S-Adenosyl-homocysteine + Precorrin 1 in the cytosol. S-adenosyl-L-methionine:uroporphyrinogen-III C-methyltransferase (EC 2.1.1.107), encoded by AP028031_1_1387. KEGG R07237; MetaNetX MNXR110922.
- S-Adenosyl-L-methionine + Precorrin 1 <-> S-Adenosyl-homocysteine + Precorrin 2 in the cytosol. S-adenosyl-L-methionine:precorrin-1 C-methyltransferase (EC 2.1.1.107), encoded by AP028031_1_1387. KEGG R07238; MetaNetX MNXR110923.